Pathway: Methane metabolism - Rhodococcus sp. M8-35
KEGG pathway rhmz00680
Organism: Rhodococcus sp. M8-35 (Prokaryotes > Bacteria > Actinomycetota > Rhodococcus)
The steps and any description are KEGG's general ones. This genome's genes are matched to them by orthology.
Only part of this genome's gene assignments is listed here.
Class: Metabolism > Energy metabolism

Methane is metabolized principally by methanotrophs and methanogens in the global carbon cycle. Methanotrophs consume methane as the only source of carbon, while methanogens produce methane as a metabolic byproduct. Methylotrophs, which are microorganisms that can obtain energy for growth by oxidizing one-carbon compounds, such as methanol and methane, are situated between methanotrophs and methanogens. Methanogens can obtain energy for growth by converting a limited number of substrates to methane under anaerobic conditions. Three types of methanogenic pathways are known: CO2 to methane, methanol to methane, and acetate to methane. Methanogens use 2-mercaptoethanesulfonate (CoM; coenzyme M) as the terminal methyl carrier in methanogenesis and have four enzymes for CoM biosynthesis. Coenzyme B-Coenzyme M heterodisulfide reductase (Hdr), requiring for the final reaction steps of methanogenic pathway, is divided into two types: cytoplasmic HdrABC in most methanogens and membrane-bound HdrED in Methanosarcina species. In methanotrophs and methyltrophs methane is oxidized to form formaldehyde, which is at the diverging point for further oxidation to CO2 for energy source and assimilation for biosynthesis. There are three pathways that convert formaldehyde to C2 or C3 compounds: serine pathway, ribulose monophosphate pathway, and xylulose monophosphate pathway. The first two pathways are found in prokaryotes and the third is found in yeast. As a special case of methylotrophs, various amines can be used as carbon sources in trimethylamine metabolism.

Serine biosynthesis, glycerate-3P => serine (module M00020, partly present):
Step 1: 3-Phospho-D-glycerate => 3-Phosphonooxypyruvate. Reaction R01513.
Step 2: 3-Phosphonooxypyruvate => O-Phospho-L-serine. O-Phospho-L-serine + 2-Oxoglutarate <=> 3-Phosphonooxypyruvate + L-Glutamate (R04173, EC 2.6.1.52). Catalysed by phosphoserine aminotransferase: serC (QWU03_24395).
Step 3: O-Phospho-L-serine => L-Serine. O-Phospho-L-serine + H2O <=> L-Serine + Orthophosphate (R00582, EC 3.1.3.3). Catalysed by phosphoserine phosphatase: serB (QWU03_06945).

Further reactions:
(2S)-Lactyl-2-diphospho-5'-guanosine + 7,8-Didemethyl-8-hydroxy-5-deazariboflavin => Coenzyme F420-0. 7,8-Didemethyl-8-hydroxy-5-deazariboflavin + (2S)-Lactyl-2-diphospho-5'-guanosine <=> Coenzyme F420-0 + GMP (R09398, EC 2.7.8.28). Catalysed by LPPG:FO 2-phospho-L-lactate transferase: cofD (QWU03_07630).
D-Fructose 1,6-bisphosphate => D-Fructose 6-phosphate. D-Fructose 1,6-bisphosphate + H2O <=> D-Fructose 6-phosphate + Orthophosphate (R00762, EC 3.1.3.11). Catalysed by fructose-1,6-bisphosphatase II: glpX (QWU03_26365).
Enolpyruvoyl-2-diphospho-5'-guanosine + 7,8-Didemethyl-8-hydroxy-5-deazariboflavin => Dehydro coenzyme F420-0. Enolpyruvoyl-2-diphospho-5'-guanosine + 7,8-Didemethyl-8-hydroxy-5-deazariboflavin <=> GMP + Dehydro coenzyme F420-0 (R12648, EC 2.7.8.28). Catalysed by LPPG:FO 2-phospho-L-lactate transferase: cofD.
